Inorganic Sulfur Assimilation in Bradyrhizobium diazoefficiens USDA 110
Subsystem of Bradyrhizobium japonicum USDA 110 SEED model (ModelSEED/ProjectNotebooks), a genome-scale metabolic model of Bradyrhizobium diazoefficiens USDA 110. It holds 6 reactions and 7 genes.

reaction | equation | compartment | EC | gene rule | PMID
ATP:sulfate adenylyltransferase | ATP + Sulfate + H+ ⇌ PPi + APS | cytosol | 2.7.7.4 | peg.1475 and peg.1476 | -
ATP:adenylylsulfate 3'-phosphotransferase | ATP + APS ⇌ ADP + 3-phosphoadenylylsulfate | cytosol | 2.7.1.25 | peg.1475 | -
adenosine 3',5'-bisphosphate,sulfite:oxidized-thioredoxin oxidoreductase | 3-phosphoadenylylsulfate + trdrd → Adenosine 3-5-bisphosphate + Sulfite + trdox | cytosol | 1.8.4.8 | peg.1481 | -
hydrogen-sulfide:NADP+ oxidoreductase | 3 NADPH + 4 H+ + Sulfite → 3 H2O + 3 NADP + H2S | cytosol | 1.8.1.2 | peg.1479 | -
APSPTi | APS + trdrd → AMP + Sulfite + trdox | cytosol | 1.8.4.10 | peg.1481 | -
Ferredoxin:NADP+ oxidoreductase | NADP + H+ + Reducedferredoxin ⇌ NADPH + Oxidizedferredoxin | cytosol | 1.18.1.2 | peg.100 or peg.3195 or peg.3831 | -